Menaquinone and Phylloquinone Biosynthesis in an organism or community that the file does not name
Subsystem of MM130.1 (migp11/consistency-analysis), a genome-scale metabolic model of an organism or community that the file does not name. It holds 6 reactions and 1 gene.

- Chorismate => Isochorismate in the cytosol. Chorismate hydroxymutase (EC 5.4.4.2), encoded by GENE.
- 2-Oxoglutarate + H+ + Isochorismate => 2-Succinyl-5-enolpyruvyl-6-hydroxy-3-cyclohexene-1-carboxylate + CO2 in the cytosol. 2-succinyl-5-enolpyruvyl-6-hydroxy-3-cyclohexene-1-carboxylate (EC 2.2.1.9), encoded by GENE.
- 2-Succinyl-5-enolpyruvyl-6-hydroxy-3-cyclohexene-1-carboxylate => SHCHC + Pyruvate in the cytosol. 2-succinyl-6-hydroxy-2,4-cyclohexadiene-1-carboxylate synthase (EC 4.2.99.20), encoded by GENE.
- SHCHC => Succinylbenzoate + H2O in the cytosol. O-succinylbenzoate-CoA synthase (EC 4.2.1.-), encoded by GENE.
- CoA + ATP + Succinylbenzoate + H+ => PPi + AMP + Succinylbenzoyl-CoA in the cytosol. O-Succinylbenzoate:CoA ligase (AMP-forming) (EC 6.2.1.26), encoded by GENE.
- Succinylbenzoyl-CoA + H+ => H2O + 1,4-Dihydroxy-2-naphthoyl-CoA in the cytosol. rxn05024 (EC 4.1.3.36), encoded by GENE.